# Cardiolipin Biosynthesis CL(15:0/17:0cycw7/15:0/17:0cycw7) (SMP0670778)

Organism: Escherichia coli (strain ATCC 55124 / KO11)
Category: Metabolite Pathway / Metabolic
Propagated by homology from SMP0631185

## Summary
Phospholipids are membrane components in E. coli. The major phospholipids of E. coli are phosphatidylethanolamine, phosphatidylglycerol, and cardiolipin. All phospholipids contain sn-glycerol-3-phosphate esterified with fatty acids at the sn-1 and sn-2 positions. The reaction starts from a glycerone phosphate (dihydroxyacetone phosphate) produced in glycolysis. The glycerone phosphate is transformed into an sn-glycerol 3-phosphate (glycerol 3 phosphate) by NADPH-driven glycerol-3-phosphate dehydrogenase. sn-Glycerol 3-phosphate is transformed to a 1-acyl-sn-glycerol 3-phosphate (lysophosphatidic acid). This can be achieved by an sn-glycerol-3-phosphate acyltransferase that interacts either with a long-chain acyl-CoA or with an acyl-[acp]. The 1-acyl-sn-glycerol 3-phosphate is transformed into a 1,2-diacyl-sn-glycerol 3-phosphate (phosphatidic acid) through a 1-acylglycerol-3-phosphate O-acyltransferase. This compound is then converted into a CPD-diacylglycerol through a CTP phosphatidate cytididyltransferase. CPD-diacylglycerol can be transformed either into an L-1-phosphatidylserine or an L-1-phosphatidylglycerol-phosphate through a phosphatidylserine synthase or a phosphatidylglycerophosphate synthase, respectively. The L-1-phosphatidylserine transforms into L-1-phosphatidylethanolamine through a phosphatidylserine decarboxylase. On the other hand, L-1-phosphatidylglycerol-phosphate gets transformed into an L-1-phosphatidyl-glycerol through a phosphatidylglycerophosphatase. These 2 products combine to produce a cardiolipin and an ethanolamine. The L-1 phosphatidyl-glycerol can also interact with cardiolipin synthase resulting in a glycerol and a cardiolipin.